Lactobacillus brevis strain BDGP6 (Tjmoutinho/Lactobacillus): D-Glutamine and D-glutamate metabolism
Organism: Levilactobacillus brevis
3 reactions and 2 genes.
The model file names no subsystems; reactions are grouped by the subsystem or pathway that their identifiers have in BiGG, VMH, KEGG or MetaCyc, so a group may be only a fragment of its pathway.

reaction | equation | compartment | EC | gene rule | PMID
glutamate racemase | L-Glutamate <-> D-Glutamate | cytosol | 5.1.1.3 | 1580_._171_._peg_._874 | -
UDP-N-acetylmuramoyl-L-alanine:D-glutamate ligase(ADP-forming) | ATP + D-Glutamate + UDP-N-acetylmuramoyl-L-alanine -> ADP + Phosphate + H+ + UDP-N-acetylmuramoyl-L-alanyl-D-glutamate | cytosol | 6.3.2.9 | 1580_._171_._peg_._74 | -
UDP-N-acetylmuramate:L-alanine ligase (ADP-forming) | ATP + L-Alanine + UDP-MurNAc -> ADP + Phosphate + H+ + UDP-N-acetylmuramoyl-L-alanine | cytosol | 6.3.2.8 | - | -